KBase model GCF_000800475.2: genome-scale metabolic model of Bifidobacterium pseudolongum PV8-2

The model has 841 reactions, 811 metabolites and 466 genes. Metabolites by compartment: cytosol 736, extracellular space 75.
The model file names no subsystems; reactions are grouped by the subsystem or pathway that their identifiers have in BiGG, VMH, KEGG or MetaCyc, so a group may be only a fragment of its pathway.

Subsystems (reactions, genes):
- Reactions with no subsystem: 155, 138
- Exchange and demand reactions: 77, 0
- Glycerophospholipid metabolism: 72, 9
- Transport: 47, 24
- Purine metabolism: 36, 33
- Transport, Inner Membrane: 25, 29
- Pyrimidine metabolism: 24, 24
- Glycine, serine and threonine metabolism: 19, 19
- Phenylalanine, tyrosine and tryptophan biosynthesis: 19, 15
- Porphyrin and chlorophyll metabolism: 18, 3
- Lipopolysaccharide biosynthesis: 16, 1
- Terpenoid backbone biosynthesis: 13, 6
- Arginine and proline metabolism: 12, 8
- Glycolysis / Gluconeogenesis: 12, 15
- Ubiquinone and other terpenoid-quinone biosynthesis: 11, 4
- Histidine metabolism: 10, 9
- Pantothenate and CoA biosynthesis: 10, 7
- Cysteine and methionine metabolism: 10, 11
- Alanine, aspartate and glutamate metabolism: 10, 13
- Pentose phosphate pathway: 10, 11
- Nicotinate and nicotinamide metabolism: 10, 8
- Lipopolysaccharide Biosynthesis / Recycling: 10, 0
- Starch and sucrose metabolism: 9, 8
- Valine, leucine and isoleucine biosynthesis: 9, 7
- Lysine biosynthesis: 9, 6
- Riboflavin metabolism: 9, 1
- Galactose metabolism: 9, 9
- Alternate Carbon Metabolism: 8, 10
- Pentose and glucuronate interconversions: 8, 7
- One carbon pool by folate: 8, 5
- Amino sugar and nucleotide sugar metabolism: 8, 8
- Peptidoglycan biosynthesis: 7, 5
- Citrate cycle (TCA cycle): 7, 5
- Vitamin B6 metabolism: 7, 6
- Inorganic Ion Transport and Metabolism: 7, 15
- Thiamine metabolism: 7, 4
- Folate biosynthesis: 7, 2
- Streptomycin biosynthesis: 5, 5
- Fatty acid biosynthesis: 5, 5
- Propanoate metabolism: 5, 5
- Oxidative Phosphorylation: 4, 7
- Cofactor and Prosthetic Group Biosynthesis: 4, 1
- Inositol phosphate metabolism: 3, 2
- Carbon fixation in photosynthetic organisms: 3, 3
- Valine, leucine and isoleucine degradation: 3, 1
- Pyruvate metabolism: 3, 5
- D-Glutamine and D-glutamate metabolism: 3, 3
- Glycerolipid metabolism: 2, 4
- Taurine and hypotaurine metabolism: 2, 2
- Phenylalanine metabolism: 2, 3
- Citric Acid Cycle: 2, 2
- Fructose and mannose metabolism: 2, 2
- Glutathione metabolism: 2, 2
- D-Alanine metabolism: 2, 1
- long-chain fatty acid activation: 2, 4
- Lipid A-core biosynthesis (E. coli K-12): 2, 0
- beta-Alanine metabolism: 2, 0
- Fatty acid synthesis: 2, 0
- superpathway of chorismate metabolism: 2, 0
- S-adenosyl-L-methionine cycle I: 1, 1
- (aminomethyl)phosphonate degradation: 1, 1
- Methionine Metabolism: 1, 1
- Transport, Vacuolar: 1, 0
- Purine and Pyrimidine Biosynthesis: 1, 3
- glycerol degradation I: 1, 1
- Peptidoglycan Metabolism: 1, 2
- Lipoic acid metabolism: 1, 1
- Lysine degradation: 1, 0
- Methane metabolism: 1, 1
- Nitrogen metabolism: 1, 1
- heterolactic fermentation: 1, 1
- ATP biosynthesis: 1, 5
- Butanoate metabolism: 1, 4
- aerobic respiration I (cytochrome c): 1, 2
- Glyoxylate and dicarboxylate metabolism: 1, 1
- Carbon fixation pathways in prokaryotes: 1, 2
- superpathway of cytosolic glycolysis (plants), pyruvate dehydrogenase and TCA cycle: 1, 1
- Channel-type facilitator: 1, 2
- Nucleotide Metabolism: 1, 1
- superpathway of histidine, purine, and pyrimidine biosynthesis: 1, 3
- Respiration: 1, 1
- superpathway of purine nucleotides de novo biosynthesis II: 1, 1
- Fatty acid activation: 1, 4
- Valine, leucine, and isoleucine metabolism: 1, 0
- L-leucine degradation I: 1, 0
- L-isoleucine degradation I: 1, 0
- L-lysine biosynthesis I: 1, 0
- D-arabinose degradation II: 1, 0
- Transport, extracellular: 1, 0
- Membrane Lipid Metabolism: 1, 0
- Teichoic acid biosynthesis: 1, 0
- Toluene degradation: 1, 0
- Lipids: 1, 0

Biomass reaction GramNegativeBiomass auto biomass: 35.5403 H2O + 40.1102 ATP + 0.00309647 NAD + 0.00309647 NADP + 0.00309647 CoA + 0.00309647 FAD + 0.00309647 Pyridoxal phosphate + 0.00309647 S-Adenosyl-L-methionine + 0.219088 L-Glutamate + 0.00309647 Heme + 0.00309647 Mn2+ + 0.50987 Glycine + 0.00309647 Zn2+ + 0.427934 L-Alanine + 0.135407 GTP + 0.285438 L-Lysine + 0.200831 L-Aspartate + 0.00309647 GSH + 0.00309647 Sulfate + 0.246697 L-Arginine + 0.0841036 CTP + 0.219088 L-Glutamine + 0.179456 L-Serine + 0.00309647 TPP + 0.00309647 Cu2+ + 0.127801 L-Methionine + 0.0908319 UTP + 0.00309647 Ca2+ + 0.0472019 L-Tryptophan + 0.154519 L-Phenylalanine + 0.120677 L-Tyrosine + 0.0761465 L-Cysteine + 0.00309647 Tetrahydrofolate + 0.00309647 Cl- + 0.375389 L-Leucine + 0.0117576 dATP + 0.00309647 Putrescine + 0.0792636 L-Histidine + 0.184355 L-Proline + 0.200831 L-Asparagine + 0.00309647 Co2+ + 0.352233 L-Valine + 0.211073 L-Threonine + 0.00309647 Calomide + 0.00309647 10-Formyltetrahydrofolate + 0.00309647 K+ + 0.00309647 Riboflavin + 0.0202794 dGTP + 0.00309647 Mg + 0.00309647 Spermidine + 0.241799 L-Isoleucine + 0.00309647 5-Methyltetrahydrofolate + 0.0202794 dCTP + 0.0117576 TTP + 0.00309647 Siroheme + 0.0250106 Bactoprenyl diphosphate + 0.00309647 Fe2+ + 0.00309647 fe3 + 0.00309647 ACP + 0.00309647 2-Demethylmenaquinone 8 + 0.0250106 core oligosaccharide lipid A + 0.00309647 Menaquinone 8 + 0.010648 phosphatidylethanolamine dioctadecanoyl + 0.010648 Phosphatidylglycerol dioctadecanoyl + 0.00309647 Ubiquinone-8 + 0.0250106 Peptidoglycan polymer (n subunits) + 0.010648 Diisoheptadecanoylphosphatidylethanolamine + 0.010648 Dianteisoheptadecanoylphosphatidylethanolamine + 0.010648 Diisoheptadecanoylphosphatidylglycerol + 0.010648 Dianteisoheptadecanoylphosphatidylglycerol + 0.010648 Stearoylcardiolipin (B. subtilis) + 0.010648 Isoheptadecanoylcardiolipin (B. subtilis) + 0.010648 Anteisoheptadecanoylcardiolipin (B. subtilis) + Protein biosynthesis + DNA replication + RNA transcription => 40 ADP + 39.9969 Phosphate + 0.484592 PPi + 40 H+ + 0.00309647 Dimethylbenzimidazole + 0.00309647 Cobinamide + Biomass + 0.00309647 apo-ACP + 0.0250106 Peptidoglycan polymer (n-1 subunits)